# Cardiolipin Biosynthesis CL(i-14:0/20:0/20:0/a-21:0) (PW248021)

Organism: Homo sapiens
Category: Metabolic

## Summary
Cardiolipin (CL) is an important component of the inner mitochondrial membrane where it constitutes about 20% of the total lipid composition. It is essential for the optimal function of numerous enzymes that are involved in mitochondrial energy metabolism (Wikipedia). Cardiolipin biosynthesis occurs mainly in the mitochondria, but there also exists an alternative synthesis route for CDP-diacylglycerol that takes place in the endoplasmic reticulum. This second route may supplement this pathway. All membrane-localized enzymes are coloured dark green in the image. First, dihydroxyacetone phosphate (or glycerone phosphate) from glycolysis is used by the cytosolic enzyme glycerol-3-phosphate dehydrogenase [NAD(+)] to synthesize sn-glycerol 3-phosphate. Second, the mitochondrial outer membrane enzyme glycerol-3-phosphate acyltransferase esterifies an acyl-group to the sn-1 position of sn-glycerol 3-phosphate to form 1-acyl-sn-glycerol 3-phosphate (lysophosphatidic acid or LPA). Third, the enzyme 1-acyl-sn-glycerol-3-phosphate acyltransferase converts LPA into phosphatidic acid (PA or 1,2-diacyl-sn-glycerol 3-phosphate) by esterifying an acyl-group to the sn-2 position of the glycerol backbone. PA is then transferred to the inner mitochondrial membrane to continue cardiolipin synthesis. Fourth, magnesium-dependent phosphatidate cytidylyltransferase catalyzes the conversion of PA into CDP-diacylglycerol. Fifth, CDP-diacylglycerol--glycerol-3-phosphate 3-phosphatidyltransferase synthesizes phosphatidylglycerophosphate (PGP). Sixth, phosphatidylglycerophosphatase and protein-tyrosine phosphatase dephosphorylates PGP to form phosphatidylglycerol (PG). Last, cardiolipin synthase catalyzes the synthesis of cardiolipin by transferring a phosphatidyl group from a second CDP-diacylglycerol to PG. It requires a divalent metal cation cofactor.

## Reactions among these elements
1. Dihydroxyacetone phosphate + NADH => Glycerol 3-phosphate + NAD; enzyme: Glycerol-3-phosphate dehydrogenase [NAD(+)], cytoplasmic (GPD1)
2. Isotetradecanoyl-CoA + Glycerol 3-phosphate => Coenzyme A + LysoPA(i-14:0/0:0); enzyme: Glycerol-3-phosphate acyltransferase (GPAM)

## Proteins
Glycerol-3-phosphate dehydrogenase [NAD(+)], cytoplasmic (GPD1, P21695); 1-Acyl-sn-glycerol-3-phosphate acyltransferase epsilon (AGPAT5, Q9NUQ2); Phosphatidate cytidylyltransferase 2 (CDS2, O95674); CDP-diacylglycerol--glycerol-3-phosphate 3-phosphatidyltransferase, mitochondrial (PGS1, Q32NB8); Phosphatidylglycerophosphatase and protein-tyrosine phosphatase 1 (PTPMT1, Q8WUK0); Cardiolipin synthase (CRLS1, Q9UJA2); Glycerol-3-phosphate acyltransferase

## Genes in the diagram
GPAM

## Metabolites
Coenzyme A; Cytidine monophosphate; Cytidine triphosphate; Dihydroxyacetone phosphate; Eicosanoyl-CoA; Glycerol 3-phosphate; Hydrogen Ion; Isotetradecanoyl-CoA; LysoPA(i-14:0/0:0); NAD; NADH; PG(16:0/16:0); Phosphate; Pyrophosphate; Water

## References
PMID 16678169, PMID 21173190, PMID 22409430, PMID 18238778